Carnitine shuttle (peroxisomal) in Homo sapiens
Subsystem of blankName (saracardoso/Metabolic_Models), a genome-scale metabolic model of Homo sapiens. It holds 8 reactions and 7 genes.

1. MAR03027
   L-carnitine [cytosol] + malonyl-carnitin [peroxisome] -> L-carnitine [peroxisome] + malonyl-carnitin [cytosol]
   Evidence: PMID 14598172, 18406340, 6361812, 8132483, 1735445, 1988962, 2351134, 2355017, 7892212 Closed in the default model.

2. MAR03029
   L-carnitine [cytosol] + O-acetylcarnitine [peroxisome] <-> L-carnitine [peroxisome] + O-acetylcarnitine [cytosol]
   Genes: CRAT
   Evidence: PMID 14598172, 1735445, 18406340, 1988962, 2351134, 2355017, 6361812, 7892212, 8132483

3. MAR03030, EC 2.3.1.7
   CoA + O-acetylcarnitine <-> acetyl-CoA + L-carnitine  (peroxisome)
   Genes: CRAT
   Evidence: PMID 2351134, 12562770, 14598172, 2351134, 6361812, 8132483

4. MAR03035
   L-carnitine [cytosol] + O-propanoylcarnitine [peroxisome] <-> L-carnitine [peroxisome] + O-propanoylcarnitine [cytosol]
   Genes: SLC25A20 or SLC25A29

5. MAR03037, EC 2.3.1.137
   CoA + O-propanoylcarnitine <-> L-carnitine + propanoyl-CoA  (peroxisome)
   Genes: CRAT
   Evidence: PMID 2351134, 12562770

6. MAR03028, EC 2.3.1.21
   CoA + malonyl-carnitin -> L-carnitine + malonyl-CoA  (peroxisome)
   Genes: CPT1A or CPT1C or CPT1B
   Evidence: PMID 1735445, 1988962, 2355017, 6361812, 7892212 Closed in the default model.

7. MAR03033
   L-carnitine [cytosol] + L-octanoylcarnitine [peroxisome] -> L-carnitine [peroxisome] + L-octanoylcarnitine [cytosol]
   Genes: SLC25A20 or SLC25A29
   Evidence: PMID 14598172, 18406340, 6361812, 8132483, 1735445, 1988962, 2351134, 2355017, 7892212 Closed in the default model.

8. MAR03034, EC 2.3.1.137
   CoA + L-octanoylcarnitine -> L-carnitine + octanoyl-CoA  (peroxisome)
   Genes: CROT
   Evidence: PMID 1735445, 1988962, 2355017, 6361812, 7892212 Closed in the default model.